AGORA2 Acinetobacter baumannii MDR ZJ06: Methionine and cysteine metabolism
Organism: Acinetobacter baumannii MDR ZJ06
22 reactions and 25 genes.

- O-Acetyl-L-homoserine + Reduced thioredoxin + thiosulfate(2-) <-> Acetate + proton + L-homocysteine + Sulfite + Oxidized thioredoxin in the cytosol. O-Acetyl-L-homoserine acetate-lyase (EC 2.5.1.49), encoded by ABZJ_RS17865 or ABZJ_RS09280.
- O-Acetyl-L-serine + Reduced thioredoxin + thiosulfate(2-) <-> Acetate + L-cysteine + proton + Sulfite + Oxidized thioredoxin in the cytosol. cysteine synthase (Thiosulfate) (EC 2.5.1.47), encoded by ABZJ_RS01085.
- L-cysteine + Water -> Hydrogen sulfide + Ammonium + Pyruvate in the cytosol. Cysteine Desulfhydrase (EC 4.4.1.1), encoded by ABZJ_RS17150.
- O-Acetyl-L-homoserine + Hydrogen sulfide -> Acetate + proton + L-homocysteine in the cytosol. O-acetylhomoserine (thiol)-lyase (EC 2.5.1.49), encoded by 497978.4.1811.peg or 497978.4.3505.peg.
- S-Adenosyl-L-homocysteine + Water <-> Adenosine + L-homocysteine in the cytosol. Adenosylhomocysteinase (EC 3.3.1.1), encoded by ABZJ_RS13460.
- L-homocysteine + L-serine -> L-cystathionine + Water in the cytosol. Cystathionine Beta-Synthase (EC 4.2.1.22), encoded by 497978.4.207_5.peg or 497978.4.611_7.peg.
- L-cystathionine + Water -> L-homocysteine + Ammonium + Pyruvate in the cytosol. cystathionine b-lyase (EC 4.4.1.8), encoded by 497978.4.3362_18.peg.
- S-Adenosyl-L-methionine + L-homocysteine -> S-Adenosyl-L-homocysteine + proton + L-methionine in the cytosol. homocysteine S-methyltransferase (EC 2.1.1.10), encoded by 497978.4.1002.peg.
- 5 Methyltetrahydropteroyltri L glutamate + S-Adenosyl-L-homocysteine + proton <-> S-Adenosyl-L-methionine + Tetrahydropteroyltri L glutamate in the cytosol. Methyltransferase (EC 2.1.1.-), encoded by ABZJ_RS03685.
- S-Adenosyl-L-homocysteine + Water <-> Adenine + S-Ribosyl-L-homocysteine in the cytosol. S-adenosylhomocysteine nucleosidase reversible (EC 3.2.2.9), encoded by ABZJ_RS00260 and ABZJ_RS00260.
- ATP + Water + L-methionine -> S-Adenosyl-L-methionine + hydrogenphosphate + Diphosphate in the cytosol. Methionine Adenosyltransferase (EC 2.5.1.6), encoded by ABZJ_RS08535.
- L-Methionine Sulfoxide + Reduced thioredoxin <-> Water + L-methionine + Oxidized thioredoxin in the cytosol. L-methionine-S-oxide reductase, reversible (EC 1.8.4.13, 1.8.4.14), encoded by ABZJ_RS02575.
- L-homocysteine + S-Methyl-L-methionine -> proton + 2 L-methionine in the cytosol. Homocysteine Methyltransferase (EC 2.1.1.10), encoded by ABZJ_RS05225.
- 5-Methyltetrahydrofolate + L-homocysteine -> proton + L-methionine + 5,6,7,8-Tetrahydrofolate in the cytosol. Methionine Synthase (EC 2.1.1.13), encoded by 497978.4.1051.peg.
- 5 Methyltetrahydropteroyltri L glutamate + L-homocysteine -> L-methionine + Tetrahydropteroyltri L glutamate in the cytosol. 5 methyltetrahydropteroyltriglutamate homocysteine S methyltransferase (EC 2.1.1.14), encoded by 497978.4.710_18.peg.
- O-Acetyl-L-serine + Hydrogen sulfide -> Acetate + L-cysteine + proton in the cytosol. cysteine synthase (EC 2.5.1.47), encoded by 497978.4.207_5.peg or 497978.4.611_7.peg.
- Hydrogen sulfide + O-Succinyl-L-homoserine -> proton + L-homocysteine + Succinate in the cytosol. O-succinylhomoserine lyase (H2S), irreversible (EC 4.2.99.9), encoded by ABZJ_RS17865 or ABZJ_RS09280.
- L-homoserine + Succinyl-CoA -> Coenzyme A + O-Succinyl-L-homoserine in the cytosol. homoserine O-succinyltransferase (EC 2.3.1.46), encoded by 497978.4.513.peg.
- Phosphoadenosine phosphosulfate + Reduced thioredoxin -> 2 proton + adenosine 3,5-bismonophosphate(4-) + Sulfite + Oxidized thioredoxin in the cytosol. RE3009C, encoded by (ABZJ_RS15780 or ABZJ_RS03795) and ABZJ_RS15780.
- Acetyl-CoA + L-serine -> O-Acetyl-L-serine + Coenzyme A in the cytosol. Serine acetyltransferase (EC 2.3.1.30), encoded by 497978.4.1547_1.peg or 497978.4.1599_1.peg.
- 2-keto-4-methylthiobutyrate + L-glutamate -> 2-Oxoglutarate + L-methionine in the cytosol. 2-keto-4-methylthiobutyrate transamination (EC 2.6.1.5, 2.6.1.57), encoded by ABZJ_RS18600.
- L-serine -> Ammonium + Pyruvate in the cytosol. L-Serine Ammonia-Lyase Ec:4.3.1.17, encoded by ABZJ_RS07415 and ABZJ_RS07415.